One subsystem of Path2Models BMID000000140643, a genome-scale metabolic model of Terriglobus saanensis (strain ATCC BAA-1853 / DSM 23119 / SP1PR4): 14 reactions and 19 genes.
The model assigns no subsystems; reactions are grouped by the KEGG pathway of their KEGG reaction, so a group may be only a fragment of its pathway. Arrows are two-way because the pipeline did not curate directions.

- H(+) + UDP-N-acetylmuramoyl-L-alanyl-D-glutamyl-6-carboxy-L-lysyl-D-alanyl-D-alanine + ADP + phosphate ⇌ UDP-N-acetylmuramoyl-L-alanyl-D-gamma-glutamyl-meso-2,6-diaminoheptanedioate(4-) + ATP + D-alanyl-D-alanine in the intracellular. UDP-N-acetylmuramoyl-L-alanyl-D-glutamyl-meso-2,6-diaminoheptanedioate:D-alanyl-D-alanine ligase(ADP-forming) (EC 6.3.2.10, 6.3.2.15), encoded by AciPR4_0911 or MetaCyc_GHYY_921_MONOMER.
- H(+) + D-alanyl-D-alanine + ADP + phosphate ⇌ 2 D-alanine zwitterion + ATP in the intracellular. D-alanine:D-alanine ligase (ADP-forming) (EC 6.3.2.4), encoded by AciPR4_0259 or MetaCyc_GHYY_260_MONOMER.
- H(+) + ADP + UDP-N-acetyl-alpha-D-muramoyl-L-alanyl-gamma-D-glutamyl-L-lysyl-D-alanyl-D-alanine + phosphate ⇌ ATP + D-alanyl-D-alanine + UDP-N-acetylmuramoyl-L-alanyl-D-gamma-glutamyl-L-lysine(3-) in the intracellular. UDP-N-acetylmuramoyl-L-alanyl-D-glutamyl-L-lysine:alanyl-D-alanine ligase (ADP-forming) (EC 6.3.2.10), encoded by AciPR4_0911.
- H(+) + UDP-N-acetylmuramoyl-L-alanyl-D-gamma-glutamyl-meso-2,6-diaminoheptanedioate(4-) + ADP + phosphate ⇌ ATP + meso-2,6-diaminopimelic acid dizwitterion + UDP-N-acetylmuramoyl-L-alanyl-D-glutamate(4-) in the intracellular. UDP-N-acetylmuramoyl-L-alanyl-D-glutamate:(L)-meso-2,6-diaminoheptanedioate gamma-ligase (ADP-forming) (EC 6.3.2.13), encoded by AciPR4_1162 or MetaCyc_GHYY_1174_MONOMER.
- H(+) + ADP + phosphate + UDP-N-acetylmuramoyl-L-alanyl-D-glutamate(4-) ⇌ UDP-N-acetylmuramoyl-L-alaninate(3-) + ATP + D-glutamate in the intracellular. UDP-N-acetylmuramoyl-L-alanine:D-glutamate ligase(ADP-forming) (EC 6.3.2.9), encoded by AciPR4_0915 or MetaCyc_GHYY_925_MONOMER.
- H(+) + UDP-N-acetylmuramoyl-L-alaninate(3-) + ADP + phosphate ⇌ ATP + L-alanine zwitterion + UDP-N-acetyl-alpha-D-muramate in the intracellular. UDP-N-acetylmuramate:L-alanine ligase (ADP-forming) (EC 6.3.2.8), encoded by AciPR4_0919 or MetaCyc_GHYY_929_MONOMER.
- H(+) + NADH(2-) + UDP-N-acetyl-3-O-(1-carboxylatovinyl)-alpha-D-glucosamine ⇌ UDP-N-acetyl-alpha-D-muramate + NAD(+) in the intracellular. UDP-N-acetylmuramate:NADP+ oxidoreductase (EC 1.1.1.158), encoded by AciPR4_1184.
- H(+) + UDP-N-acetyl-3-O-(1-carboxylatovinyl)-alpha-D-glucosamine + NADPH ⇌ NADP(+) + UDP-N-acetyl-alpha-D-muramate in the intracellular. UDP-N-acetylmuramate:NADP+ oxidoreductase (EC 1.1.1.158), encoded by AciPR4_1184 or MetaCyc_GHYY_1196_MONOMER.
- H2O + Undecaprenyl diphosphate ⇌ H(+) + ditrans,octacis-undecaprenyl phosphate + phosphate in the intracellular. undecaprenyl-diphosphate phosphohydrolase (EC 3.6.1.27), encoded by AciPR4_0842.
- undecaprenyldiphosphonato-N-acetylmuramoyl-L-alanyl-D-gamma-glutamyl-L-lysyl-D-alanyl-D-alanine + UMP(2-) ⇌ UDP-N-acetyl-alpha-D-muramoyl-L-alanyl-gamma-D-glutamyl-L-lysyl-D-alanyl-D-alanine + ditrans,octacis-undecaprenyl phosphate in the intracellular. UDPMurAc(oyl-L-Ala-D-gamma-Glu-L-Lys-D-Ala-D-Ala):undecaprenyl-phosphate phospho-N-acetylmuramoyl-pentapeptide-transferase (EC 2.7.8.13), encoded by AciPR4_0914.
- UDP-N-acetylmuramoyl-L-alanyl-D-glutamyl-6-carboxy-L-lysyl-D-alanyl-D-alanine + ditrans,octacis-undecaprenyl phosphate ⇌ N-acetylmuramoyl-L-alanyl-D-glutamyl-meso-2,6-diaminopimelyl-D-alanyl-D-alanine-diphosphoundecaprenol + UMP(2-) in the intracellular. UDP-N-acetylmuramoyl-L-alanyl-gamma-D-glutamyl-meso-2,6-diaminopimeloyl-D-alanyl-D-alanine:undecaprenyl-phosphate phospho-N-acetylmuramoyl-pentapeptide-transferase (EC 2.7.8.13), encoded by AciPR4_0914 or MetaCyc_GHYY_924_MONOMER.
- H(+) + N-acetylmuramoyl-L-alanyl-D-glutamyl-meso-2,6-diaminopimelyl-D-alanyl-D-alanine-diphosphoundecaprenyl-N-acetylglucosamine + UDP ⇌ N-acetylmuramoyl-L-alanyl-D-glutamyl-meso-2,6-diaminopimelyl-D-alanyl-D-alanine-diphosphoundecaprenol + UDP-N-acetyl-alpha-D-glucosamine(2-) in the intracellular. UDP-N-acetyl-D-glucosamine:undecaprenyl-diphospho-N-acetylmuramoyl-L-alanyl-gamma-D-glutamyl-meso-2,6-diaminopimeloyl-D-alanyl-D-alanine 4-beta-N-acetylglucosaminlytransferase (EC 2.4.1.227), encoded by AciPR4_0917 or MetaCyc_GHYY_927_MONOMER.
- UDP-N-acetyl-alpha-D-glucosamine(2-) + phosphoenolpyruvate ⇌ UDP-N-acetyl-3-O-(1-carboxylatovinyl)-alpha-D-glucosamine + phosphate in the intracellular. Phosphoenolpyruvate:UDP-N-acetyl-D-glucosamine 1-carboxyvinyl-transferase (EC 2.5.1.7), encoded by AciPR4_1343 or MetaCyc_GHYY_1356_MONOMER.
- H(+) + undecaprenyldiphosphonato-N-acetyl-(N-acetylglucosaminyl)muramoyl-L-alanyl-gamma-D-glutamyl-L-lysyl-D-alanyl-D-alanine + UDP ⇌ undecaprenyldiphosphonato-N-acetylmuramoyl-L-alanyl-D-gamma-glutamyl-L-lysyl-D-alanyl-D-alanine + UDP-N-acetyl-alpha-D-glucosamine(2-) in the intracellular. UDP-N-acetyl-D-glucosamine:N-acetyl-alpha-D-muramyl(oyl-L-Ala-gamma-D-Glu-L-Lys-D-Ala-D-Ala)-diphosphoundecaprenol 4-beta-N-acetylglucosaminlytransferase (EC 2.4.1.227), encoded by AciPR4_0917 or MetaCyc_GHYY_927_MONOMER.

Subsystem: Peptidoglycan biosynthesis